One subsystem of Path2Models BMID000000142597, a genome-scale metabolic model of Escherichia coli O104:H4 (strain 2009EL-2071): 25 reactions and 25 genes.
The model assigns no subsystems; reactions are grouped by the KEGG pathway of their KEGG reaction, so a group may be only a fragment of its pathway. Arrows are two-way because the pipeline did not curate directions.

- D-xylulose 5-phosphate(2-) <=> D-ribulose 5-phosphate(2-) in the intracellular. D-Ribulose-5-phosphate 3-epimerase (EC 5.1.3.1), encoded by O3O_23510. KEGG R01529.
- H(+) + D-ribulose 5-phosphate(2-) + ADP <=> ATP + D-Ribulose in the intracellular. ATP:D-ribulose 5-phosphotransferase (EC 2.7.1.16, 2.7.1.47), encoded by O3O_04145. KEGG R01526.
- acceptor beta-D-glucuronoside + H2O <=> D-glucopyranuronate + a primary alcohol in the intracellular. beta-D-glucuronoside glucuronosohydrolase (EC 3.2.1.31), encoded by O3O_13485. KEGG R01478.
- D-glucopyranuronate <=> D-fructuronate in the intracellular. D-glucuronate aldose-ketose-isomerase (EC 5.3.1.12), encoded by O3O_22150. KEGG R01482.
- H(+) + NADH(2-) + D-fructuronate <=> D-mannonate + NAD(+) in the intracellular. D-Mannonate:NAD+ 5-oxidoreductase (EC 1.1.1.57), encoded by O3O_03465. KEGG R02454.
- H2O + 2-dehydro-3-deoxy-D-gluconate <=> D-mannonate in the intracellular. D-mannonate hydro-lyase (EC 4.2.1.8), encoded by O3O_03460. KEGG R05606.
- H2O + UDP-D-glucose(2-) + 2 NAD(+) <=> 3 H(+) + 2 NADH(2-) + UDP-alpha-D-glucuronate(3-) in the intracellular. UDP-glucose:NAD+ 6-oxidoreductase (EC 1.1.1.22), encoded by O3O_16345. KEGG R00286.
- H(+) + NADH(2-) + D-Tagaturonate <=> D-altronate + NAD(+) in the intracellular. D-Altronate:NAD+ 3-oxidoreductase (EC 1.1.1.57, 1.1.1.58), encoded by O3O_12760. KEGG R02555.
- H2O + 2-dehydro-3-deoxy-D-gluconate <=> D-altronate in the intracellular. D-altronate hydro-lyase (2-dehydro-3-deoxy-D-gluconate-forming) (EC 4.2.1.7), encoded by O3O_22145. KEGG R01540.
- H(+) + NADH(2-) + 2,3-diketogulonate <=> 3-dehydro-L-gulonate + NAD(+) in the intracellular. 3-Dehydro-L-gulonate:NAD+ 2-oxidoreductase (EC 1.1.1.130), encoded by O3O_24700. KEGG R02637.
- H(+) + NADPH + 2,3-diketogulonate <=> NADP(+) + 3-dehydro-L-gulonate in the intracellular. 3-Dehydro-L-gulonate:NADP+ 2-oxidoreductase (EC 1.1.1.130), encoded by O3O_24700. KEGG R02639.
- H(+) + NADH(2-) + 3-deoxy-D-glycero-hexo-2,5-diulosonate <=> 2-dehydro-3-deoxy-D-gluconate + NAD(+) in the intracellular. 2-Dehydro-3-deoxy-D-gluconate:NAD+ 5-oxidoreductase (EC 1.1.1.125, 1.1.1.127), encoded by O3O_20350. KEGG R01542.
- L-arabinopyranose <=> L-Ribulose in the intracellular. L-Arabinose aldose-ketose-isomerase (EC 5.3.1.4), encoded by O3O_04140. KEGG R01761.
- H(+) + ADP + L-ribulose 5-phosphate(2-) <=> L-Ribulose + ATP in the intracellular. ATP:L-ribulose 5-phosphotransferase (EC 2.7.1.16), encoded by O3O_04145. KEGG R02439.
- D-xylulose 5-phosphate(2-) <=> L-ribulose 5-phosphate(2-) in the intracellular. L-ribulose-5-phosphate 4-epimerase (EC 5.1.3.4), encoded by O3O_04135 or O3O_24735 or O3O_02735. KEGG R05850.
- L-xylulose 5-phosphate(2-) <=> L-ribulose 5-phosphate(2-) in the intracellular. L-ribulose-5-phosphate 3-epimerase (EC 5.-.-.-, 5.1.3.1, 5.1.3.22), encoded by O3O_02730. KEGG R03244.
- H(+) + D-xylulose 5-phosphate(2-) + ADP <=> ATP + D-Xylulose in the intracellular. ATP:D-xylulose 5-phosphotransferase (EC 2.7.1.17), encoded by O3O_24635. KEGG R01639.
- D-xylose <=> D-Xylulose in the intracellular. D-xylose aldose-ketose-isomerase (EC 5.3.1.5), encoded by O3O_24640. KEGG R01432.
- H(+) + diphosphate(3-) + UDP-D-glucose(2-) <=> H(+) + UTP (3-) + alpha-D-glucose 1-phosphate(2-) in the intracellular. UTP:alpha-D-glucose-1-phosphate uridylyltransferase (EC 2.7.7.9), encoded by O3O_11145 or O3O_16400. KEGG R00289.
- D-Tagaturonate <=> alpha-D-galacturonate in the intracellular. D-Galacturonate aldose-ketose-isomerase (EC 5.3.1.12), encoded by O3O_22150. KEGG R01983.
- H2O + a pectin <=> methanol + Pectate in the intracellular. Pectin pectylhydrolase (EC 3.1.1.11), encoded by O3O_07480. KEGG R02362, R06250.
- 5-dehydro-4-deoxy-D-glucuronate <=> 3-deoxy-D-glycero-hexo-2,5-diulosonate in the intracellular. 5-Dehydro-4-deoxy-D-glucuronate ketol-isomerase (EC 5.3.1.17), encoded by O3O_20355. KEGG R04383.
- ATP + L-Xylulose <=> ADP + L-Xylulose 1-phosphate in the intracellular. ATP:L-xylulose 1-phosphotransferase (EC 2.7.1.5), encoded by O3O_00995. KEGG R01902.
- H(+) + glycolaldehyde + glycerone phosphate <=> L-Xylulose 1-phosphate in the intracellular. L-xylulose 1-phosphate glycolaldehyde-lyase (glycerone-phosphate-forming) (EC 4.1.2.19), encoded by O3O_00985. KEGG R01785.
- H(+) + 3-dehydro-L-gulonate 6-phosphate <=> L-xylulose 5-phosphate(2-) + CO(2) in the intracellular. 3-dehydro-L-gulonate-6-phosphate carboxy-lyase (EC 4.1.1.85), encoded by O3O_02725. KEGG R07125.

Subsystem: Pentose and glucuronate interconversions